Galactose metabolism in Corynebacterium coyleae DSM 44184
Subsystem of EMBL GEMs Corynebacterium coyleae DSM 44184, a genome-scale metabolic model of Corynebacterium coyleae DSM 44184. It holds 3 reactions and 1 gene.
The model file names no subsystems; reactions are grouped by the subsystem or pathway that their identifiers have in BiGG, VMH, KEGG or MetaCyc, so a group may be only a fragment of its pathway.

- Alpha-D-Galactose 1-phosphate + H+ + UTP <-> Diphosphate + UDPgalactose in the cytosol. Galactose 1 phosphate uridylyltransferase (EC 2.7.7.64), encoded by WP_070771592.1.
- H2O + Tryptophanyl-beta-D-glucuronide -> D-Glucuronate + H+ + L-Tryptophan in the cytosol. Beta-glucuronidase (tryptophanyl), no gene assigned.
- L-Tryptophan + UDP-D-glucuronate <-> UDP + Tryptophanyl-beta-D-glucuronide in the cytosol. Glucuronosyltransferase (tryptophanyl), no gene assigned.